Pantothenate and CoA biosynthesis in Phoenicibacter congonensis
Subsystem of 1944646.3 (emmamglass/ProbioticsAndWomensHealth), a genome-scale metabolic model of Phoenicibacter congonensis. It holds 11 reactions and 12 genes.
The model file names no subsystems; reactions are grouped by the subsystem or pathway that their identifiers have in BiGG, VMH, KEGG or MetaCyc, so a group may be only a fragment of its pathway.
Identifiers like ruk:A4V00_04395 are KEGG genes, often of other species, which seem to stand in for this genome's matching genes.

1. Acetolactate Synthase (rxn33164_c), EC 2.2.1.6
   2 Pyruvate + H+ -> ALCTT + CO2  (cytosol)
   Genes: ruk:A4V00_04395 or olo:ADJ70_08690

2. 2,3-Dihydroxy-3-Methylbutanoate:Nadp+ Oxidoreductase (Isomerizing) (rxn33637_c), EC 1.1.1.86
   NADPH + H+ + ALCTT <-> NADP + 2,3-Dihydroxy-isovalerate  (cytosol)
   Genes: ruk:A4V00_04410

3. 2,3-Dihydroxy-3-methylbutanoate hydro-lyase (rxn32553_c), EC 4.2.1.9
   2,3-Dihydroxy-isovalerate -> H2O + 3-Methyl-2-oxobutanoate  (cytosol)
   Genes: ruk:A4V00_04425

4. ATP:pantothenate 4'-phosphotransferase (rxn02128_c), EC 2.7.1.33, 2.7.1.34
   Pantetheine + ATP <-> Phosphopantetheine + ADP + H+  (cytosol)
   Genes: ele:Elen_2865

5. Pantetheine-Phosphate Adenylyltransferase (rxn32643_c), EC 2.7.7.3
   ATP + Phosphopantetheine -> PPi + Dephospho-CoA  (cytosol)
   Genes: cbac:JI75_03280

6. Dephospho-Coa Kinase (rxn33067_c), EC 2.7.1.24
   Dephospho-CoA + ATP -> ADP + CoA + H+  (cytosol)
   Genes: pvn:A7sIIA15_04025

7. ATP:pantothenate 4'-phosphotransferase (rxn12510_c), EC 2.7.1.33
   PAN + ATP <-> ADP + H+ + 4-phosphopantothenate  (cytosol)
   Genes: ele:Elen_2865

8. (R)-4'-Phosphopantothenate:L-Cysteine Ligase (rxn09177_c), EC 6.3.2.5
   4-phosphopantothenate + CTP + L-Cysteine -> CMP + PPi + 2 H+ + (R)-4'-Phosphopantothenoyl-L-cysteine  (cytosol)
   Genes: ddt:AAY81_06280 or aeq:AEQU_1861 or eyy:EGYY_14760

9. N-[(R)-4'-Phosphopantothenoyl]-L-cysteine carboxy-lyase (rxn02341_c), EC 4.1.1.36
   (R)-4'-Phosphopantothenoyl-L-cysteine + H+ -> Phosphopantetheine + CO2  (cytosol)
   Genes: ddt:AAY81_06280 or aeq:AEQU_1861 or eyy:EGYY_14760

10. ATP:pantothenate 4'-phosphotransferase (rxn03047_c), EC 2.7.1.33
   N-Pantothenoylcysteine + ATP <-> ADP + H+ + (R)-4'-Phosphopantothenoyl-L-cysteine  (cytosol)
   Genes: ele:Elen_2865

11. CoA:apo-[acyl-carrier-protein] pantetheinephosphotransferase (rxn06023_c), EC 2.7.8.-, 2.7.8.7
   apo-ACP + CoA <-> ACP + Adenosine 3-5-bisphosphate  (cytosol)
   Genes: fpla:A4U99_14055 or aeq:AEQU_0638

Genes: ruk:A4V00_04395, olo:ADJ70_08690, ddt:AAY81_06280, aeq:AEQU_1861, eyy:EGYY_14760, ele:Elen_2865, fpla:A4U99_14055, aeq:AEQU_0638, ruk:A4V00_04425, ruk:A4V00_04410, pvn:A7sIIA15_04025, cbac:JI75_03280